One subsystem of Prevotella_stercorea_DSM_18206 (opencobra/cobratoolbox), a genome-scale metabolic model of Leyella stercorea DSM 18206: 3 reactions and 4 genes.

- proton + D-Glucose 1-phosphate + dTTP -> Diphosphate + dTDP-glucose(2-) in the cytosol. glucose-1-phosphate thymidylyltransferase (EC 2.7.7.24), encoded by g.23116.CDS.1934.
- dTDP-glucose(2-) -> Water + dTDP-4-dehydro-6-deoxy-alpha-D-glucose(2-) in the cytosol. dTDPglucose 4,6-dehydratase (EC 4.2.1.46), encoded by g.23116.CDS.1471.
- dTDP-4-dehydro-6-deoxy-alpha-D-glucose(2-) -> dTDP-4-dehydro-6-deoxy-L-mannose(2-) in the cytosol. dTDP-4-dehydrorhamnose 3,5-epimerase (EC 5.1.3.13), encoded by g.23116.CDS.961 or g.23116.CDS.1249.

Subsystem: Nucleotide sugar metabolism